One subsystem of BF (cumbof/muODE), a genome-scale metabolic model of an organism or community that the file does not name: 7 reactions and 6 genes.

reaction | equation | compartment | EC | gene rule | PMID
(R)-3-Hydroxytetradecanoly-[acyl-carrier-protein]:UDP-N-acetyl-glucosamine 3-O-(3-hydroxytetradecanoyl)transferase | UDP-N-acetylglucosamine + HMA => UDP-3-O-(beta-hydroxymyristoyl)-N-acetylglucosamine + ACP | cytosol | 2.3.1.129 | CR626927_1_788 | -
UDP-3-O-[(3R)-3-hydroxymyristoyl]-N-acetylglucosamine amidohydrolase | H2O + UDP-3-O-(beta-hydroxymyristoyl)-N-acetylglucosamine <=> Acetate + UDP-3-O-(beta-hydroxymyristoyl)-D-glucosamine | cytosol | 3.5.1.108 | CR626927_1_789 | -
(3R)-3-hydroxymyristoyl-[acyl-carrier protein]:UDP-3-O-[(3R)-3-hydroxymyristoyl]-alpha-D-glucosamine N-acetyltransferase | UDP-3-O-(beta-hydroxymyristoyl)-D-glucosamine + HMA => H+ + UDP-2,3-bis(3-hydroxytetradecanoyl)glucosamine + ACP | cytosol | 2.3.1.191 | CR626927_1_790 | -
UDP-2,3-bis[(3R)-3-hydroxymyristoyl]-alpha-D-glucosamine 2,3-bis[(3R)-3-hydroxymyristoyl]-beta-D-glucosaminyl 1-phosphate phosphohydrolase | H2O + UDP-2,3-bis(3-hydroxytetradecanoyl)glucosamine => 2 H+ + UMP + Lipid X | cytosol | 3.6.1.54 | CR626927_1_406 | -
UDP-2,3-bis(3-hydroxytetradecanoyl)glucosamine:2,3-bis-(3-hydroxytetradecanoyl)-alpha-D-glucosaminyl-1-phosphate 2,3-bis(3-hydroxytetradecanoyl)-glucosaminyltransferase | UDP-2,3-bis(3-hydroxytetradecanoyl)glucosamine + Lipid X <=> UDP + Lipid A disaccharide | cytosol | 2.4.1.182 | CR626927_1_665 | -
ATP:2,3,2',3'-tetrakis(3-hydroxytetradecanoyl)-D-glucosaminyl-beta-D-1,6-glucosaminyl-alpha-phosphate 4-O'-phosphotransferase | ATP + Lipid A disaccharide => H+ + ADP + Lipid IV(A) | cytosol | 2.7.1.130 | CR626927_1_3209 | -
rxn13771 | 2 H+ + O2 + 2 NADH => 2 H2O + 2 NAD | cytosol | 3.6.1.54 | CR626927_1_406 | -

Genes: CR626927_1_406, CR626927_1_789, CR626927_1_665, CR626927_1_3209, CR626927_1_790, CR626927_1_788

Subsystem: lipid IVA biosynthesis